One subsystem of GCA_006742065.1 (dienerlab/2026_strain_course), a genome-scale metabolic model of an organism or community that the file does not name: 7 reactions and 16 genes.

reaction | equation | compartment | EC | gene rule | PMID
ATP phosphohydrolase (protein-secreting) | H2O + ATP → Phosphate + H+ + ADP | cytosol | 7.1.2.2 | AP019716_1_1082 or AP019716_1_420 or AP019716_1_1766 or AP019716_1_2068 or AP019716_1_2132 or AP019716_1_2152 or AP019716_1_2362 or AP019716_1_2780 or AP019716_1_2975 or AP019716_1_3200 or AP019716_1_736 or AP019717_1_501 or AP019717_1_607 or AP019717_1_76 or AP019717_1_78 | -
UDP-N-acetyl-D-glucosamine 2-epimerase | H2O + UDP-N-acetylglucosamine → UDP + N-Acetyl-D-mannosamine | cytosol | 5.1.3.14 | - | -
UDP-N-acetyl-D-glucosamine 2-epimerase | UDP-N-acetylglucosamine ⇌ UDP-N-acetyl-D-mannosamine | cytosol | 5.1.3.14 | AP019716_1_413 | -
N-acetyl-D-mannosamine N-acetylmannosaminohydrolase | H2O + UDP-N-acetyl-D-mannosamine → UDP + N-Acetyl-D-mannosamine | cytosol | 5.1.3.14 | AP019716_1_413 | -
Teichoic acid (unsubstituted) export | Prenol-45n teichoic acid + Peptidoglycan polymer (n-1 subunits) ⇌ H+ + Undecaprenylphosphate + glycerol teichoic acid (n=45), linked, unsubstituted | cytosol | 7.5.2.4 | AP019716_1_3200 | -
Teichoic acid (glucose substituted) export | Peptidoglycan polymer (n-1 subunits) + Prenol-45n teichoic acid-glucose substituted ⇌ H+ + Undecaprenylphosphate + glycerol teichoic acid (n=45), linked, glucose substituted | cytosol | 7.5.2.4 | AP019716_1_3200 | -
Teichoic acid (D-alanine substituted) export | Peptidoglycan polymer (n-1 subunits) + Prenol-45n teichoic acid-alanine substituted ⇌ H+ + Undecaprenylphosphate + glycerol teichoic acid (n=45), linked, D-ala substituted | cytosol | 7.5.2.4 | AP019716_1_3200 | -

Subsystem: poly(glycerol phosphate) wall teichoic acid biosynthesis